Fatty acid synthesis in Lactobacillus curvatus CRL 705
Subsystem of AGORA 1.03 Lactobacillus curvatus CRL 705, a genome-scale metabolic model of Lactobacillus curvatus CRL 705. It holds 99 reactions and 1 gene.

1. 3-hydroxyacyl-[acyl-carrier-protein] dehydratase (n-C12:1) (3HAD121), EC 4.2.1.61
   (R)-3-hydroxy-cis-dodec-5-enoyl-[acyl-carrier protein] -> H2O + trans-3-cis-5-dodecenoyl-[acyl-carrier protein]  (cytosol)

2. enoyl-[acyl-carrier-protein] reductase (NADH) (n-C12:1) (EAR121x), EC 1.3.1.9
   H+ + NADH + trans-3-cis-5-dodecenoyl-[acyl-carrier protein] -> cis-dodec-5-enoyl-[acyl-carrier protein] (n-C12:1) + NAD+  (cytosol)

3. 3-oxoacyl-[acyl-carrier-protein] synthase (n-C14:1) (3OAS141), EC 2.3.1.41
   cis-dodec-5-enoyl-[acyl-carrier protein] (n-C12:1) + H+ + Malonyl-[acyl-carrier protein] -> 3-oxo-cis-myristol-7-eoyl-[acyl-carrier protein] + acyl carrier protein + CO2  (cytosol)

4. acyl-[acyl-carrier-protein] synthetase  (n-C18:0) (AACPS6), EC 6.2.1.20
   acyl carrier protein + ATP + octadecanoate (n-C18:0) -> AMP + Octadecanoyl-ACP (n-C18:0ACP) + Diphosphate  (cytosol)

5. acyl-[acyl-carrier-protein] synthetase  (n-C12:0) (AACPS7), EC 6.2.1.
   acyl carrier protein + ATP + laurate -> AMP + Dodecanoyl-ACP (n-C12:0ACP) + Diphosphate  (cytosol)

6. 3-oxoacyl-[acyl-carrier-protein] synthase (n-C14:0) (3OAS140), EC 2.3.1.86
   Dodecanoyl-ACP (n-C12:0ACP) + H+ + Malonyl-[acyl-carrier protein] -> 3-Oxotetradecanoyl-[acyl-carrier protein] + acyl carrier protein + CO2  (cytosol)

7. 3-oxoacyl-[acyl-carrier-protein] reductase (n-C14:0) (3OAR140), EC 1.1.1.100, 2.3.1.-, 2.3.1.85
   3-Oxotetradecanoyl-[acyl-carrier protein] + H+ + NADPH <-> (R)-3-Hydroxytetradecanoyl-[acyl-carrier protein] + NADP+  (cytosol)
   Genes: g.23895.CDS.715

8. 3-hydroxyacyl-[acyl-carrier-protein] dehydratase (n-C14:0) (3HAD140), EC 2.3.1.-, 2.3.1.85, 2.3.1.86
   (R)-3-Hydroxytetradecanoyl-[acyl-carrier protein] -> H2O + trans-Tetradec-2-enoyl-[acyl-carrier protein]  (cytosol)

9. enoyl-[acyl-carrier-protein] reductase (NADH) (n-C14:0) (EAR140x), EC 2.3.1.-
   H+ + NADH + trans-Tetradec-2-enoyl-[acyl-carrier protein] -> Myristoyl-ACP (n-C14:0ACP) + NAD+  (cytosol)

10. 3-oxoacyl-[acyl-carrier-protein] synthase (n-C16:0) (3OAS160), EC 2.3.1.86
   H+ + Malonyl-[acyl-carrier protein] + Myristoyl-ACP (n-C14:0ACP) -> 3-Oxohexadecanoyl-[acyl-carrier protein] + acyl carrier protein + CO2  (cytosol)

11. 3-oxoacyl-[acyl-carrier-protein] reductase (n-C16:0) (3OAR160), EC 1.1.1.100, 2.3.1.-, 2.3.1.85
   3-Oxohexadecanoyl-[acyl-carrier protein] + H+ + NADPH <-> R-3-hydroxypalmitoyl-[acyl-carrier protein] + NADP+  (cytosol)
   Genes: g.23895.CDS.715

12. 3-hydroxyacyl-[acyl-carrier-protein] dehydratase (n-C16:0) (3HAD160), EC 2.3.1.-, 2.3.1.85, 2.3.1.86
   R-3-hydroxypalmitoyl-[acyl-carrier protein] -> H2O + trans-Hexadec-2-enoyl-[acyl-carrier protein]  (cytosol)

13. enoyl-[acyl-carrier-protein] reductase (NADH) (n-C16:0) (EAR160x), EC 1.3.1.9
   H+ + NADH + trans-Hexadec-2-enoyl-[acyl-carrier protein] -> NAD+ + Palmitoyl-ACP (n-C16:0ACP)  (cytosol)

14. 3-oxoacyl-[acyl-carrier-protein] synthase (n-C18:0) (3OAS180), EC 2.3.1.41
   H+ + Malonyl-[acyl-carrier protein] + Palmitoyl-ACP (n-C16:0ACP) -> 3-Oxooctadecanoyl-[acyl-carrier protein] + acyl carrier protein + CO2  (cytosol)

15. 3-oxoacyl-[acyl-carrier-protein] reductase (n-C18:0) (3OAR180), EC 1.1.1.100
   3-Oxooctadecanoyl-[acyl-carrier protein] + H+ + NADPH <-> (R)-3-Hydroxyoctadecanoyl-[acyl-carrier protein] + NADP+  (cytosol)
   Genes: g.23895.CDS.715

16. 3-hydroxyacyl-[acyl-carrier-protein] dehydratase (n-C18:0) (3HAD180), EC 2.3.1.-, 4.2.1.-, 4.2.1.61
   (R)-3-Hydroxyoctadecanoyl-[acyl-carrier protein] -> H2O + trans-octadec-2-enoyl-[acyl-carrier protein]  (cytosol)

17. enoyl-[acyl-carrier-protein] reductase (NADH) (n-C18:0) (EAR180x), EC 1.3.1.9
   H+ + NADH + trans-octadec-2-enoyl-[acyl-carrier protein] -> NAD+ + Octadecanoyl-ACP (n-C18:0ACP)  (cytosol)

18. 3-hydroxyacyl-[acyl-carrier-protein] dehydratase (n-C14:1) (3HAD141), EC 4.2.1.61
   (R)-3-hydroxy-cis-myristol-7-eoyl-[acyl-carrier protein] -> H2O + trans-3-cis-7-myristoleoyl-[acyl-carrier protein]  (cytosol)

19. enoyl-[acyl-carrier-protein] reductase (NADH) (n-C14:1) (EAR141x), EC 1.3.1.9
   H+ + NADH + trans-3-cis-7-myristoleoyl-[acyl-carrier protein] -> NAD+ + cis-tetradec-7-enoyl-[acyl-carrier protein] (n-C14:1)  (cytosol)

20. 3-oxoacyl-[acyl-carrier-protein] synthase (n-C16:1) (3OAS161), EC 2.3.1.41
   H+ + Malonyl-[acyl-carrier protein] + cis-tetradec-7-enoyl-[acyl-carrier protein] (n-C14:1) -> 3-oxo-cis-palm-9-eoyl-[acyl-carrier protein] + acyl carrier protein + CO2  (cytosol)

21. 3-hydroxyacyl-[acyl-carrier-protein] dehydratase (n-C16:1) (3HAD161), EC 4.2.1.61
   (R)-3-hydroxy-cis-palm-9-eoyl-[acyl-carrier protein] -> H2O + trans-3-cis-9-palmitoleoyl-[acyl-carrier protein]  (cytosol)

22. enoyl-[acyl-carrier-protein] reductase (NADH) (n-C16:1) (EAR161x), EC 1.3.1.9
   H+ + NADH + trans-3-cis-9-palmitoleoyl-[acyl-carrier protein] -> cis-hexadec-9-enoyl-[acyl-carrier protein] (n-C16:1) + NAD+  (cytosol)

23. 3-oxoacyl-[acyl-carrier-protein] synthase (n-C18:1) (3OAS181), EC 2.3.1.179
   H+ + cis-hexadec-9-enoyl-[acyl-carrier protein] (n-C16:1) + Malonyl-[acyl-carrier protein] -> 3-oxo-cis-vacc-11-enoyl-[acyl-carrier protein] + acyl carrier protein + CO2  (cytosol)

24. 3-hydroxyacyl-[acyl-carrier-protein] dehydratase (n-C18:1) (3HAD181), EC 4.2.1.61
   (R)-3-hydroxy-cis-vacc-11-enoyl-[acyl-carrier protein] -> H2O + trans-3-cis-11-vacceoyl-[acyl-carrier protein]  (cytosol)

25. enoyl-[acyl-carrier-protein] reductase (NADH) (n-C18:1) (EAR181x), EC 1.3.1.9
   H+ + NADH + trans-3-cis-11-vacceoyl-[acyl-carrier protein] -> NAD+ + cis-octadec-11-enoyl-[acyl-carrier protein] (n-C18:1)  (cytosol)

26. 10-methyl-3-oxo-undecanoyl-ACPNADP+ oxidoreductase (3OAR10M11)
   10-methyl-3-oxo-undecanoyl-ACP + H+ + NADPH <-> 10-methyl-3-hydroxy-undecanoyl-ACP + NADP+  (cytosol)
   Genes: g.23895.CDS.715

27. 12-methyl-3-oxo-tridecanoyl-ACPNADP+ oxidoreductase (3OAR12M13)
   12-methyl-3-oxo-tridecanoyl-ACP + H+ + NADPH <-> 12-methyl-3-hydroxy-tridecanoyl-ACP + NADP+  (cytosol)
   Genes: g.23895.CDS.715

28. 14-methyl-3-oxo-pentadecanoyl-ACPNADP+ oxidoreductase (3OAR14M15)
   14-methyl-3-oxo-pentadecanoyl-ACP + H+ + NADPH <-> 14-methyl-3-hydroxy-pentadecanoyl-ACP + NADP+  (cytosol)
   Genes: g.23895.CDS.715

29. 3-oxoacyl-[acyl-carrier-protein] reductase (n-C4:0) (3OAR40), EC 1.1.1.100
   Acetoacetyl-ACP + H+ + NADPH <-> (3R)-3-Hydroxyacyl-[acyl-carrier protein] + NADP+  (cytosol)
   Genes: g.23895.CDS.715

30. 3-hydroxyacyl-[acyl-carrier-protein] dehydratase (n-C4:0) (3HAD40), EC 4.2.1.58
   (3R)-3-Hydroxyacyl-[acyl-carrier protein] -> But-2-enoyl-[acyl-carrier protein] + H2O  (cytosol)

31. enoyl-[acyl-carrier-protein] reductase (NADH) (n-C4:0) (EAR40x), EC 2.3.1.-
   But-2-enoyl-[acyl-carrier protein] + H+ + NADH -> Butyryl-ACP (n-C4:0ACP) + NAD+  (cytosol)

32. 3-oxoacyl-[acyl-carrier-protein] synthase (n-C6:0) (3OAS60), EC 2.3.1.86
   Butyryl-ACP (n-C4:0ACP) + H+ + Malonyl-[acyl-carrier protein] -> 3-Oxohexanoyl-[acyl-carrier protein] + acyl carrier protein + CO2  (cytosol)

33. 3-oxoacyl-[acyl-carrier-protein] reductase (n-C6:0) (3OAR60), EC 1.1.1.100, 2.3.1.-, 2.3.1.85
   3-Oxohexanoyl-[acyl-carrier protein] + H+ + NADPH <-> (R)-3-Hydroxyhexanoyl-[acyl-carrier protein] + NADP+  (cytosol)
   Genes: g.23895.CDS.715

34. 3-hydroxyacyl-[acyl-carrier-protein] dehydratase (n-C6:0) (3HAD60), EC 2.3.1.-, 2.3.1.85, 2.3.1.86
   (R)-3-Hydroxyhexanoyl-[acyl-carrier protein] -> H2O + trans-Hex-2-enoyl-[acyl-carrier protein]  (cytosol)

35. enoyl-[acyl-carrier-protein] reductase (NADH) (n-C6:0) (EAR60x), EC 2.3.1.-
   H+ + NADH + trans-Hex-2-enoyl-[acyl-carrier protein] -> Hexanoyl-ACP (n-C6:0ACP) + NAD+  (cytosol)

36. 3-oxoacyl-[acyl-carrier-protein] synthase (n-C8:0) (3OAS80), EC 2.3.1.86
   H+ + Hexanoyl-ACP (n-C6:0ACP) + Malonyl-[acyl-carrier protein] -> 3-Oxooctanoyl-[acyl-carrier protein] + acyl carrier protein + CO2  (cytosol)

37. 3-oxoacyl-[acyl-carrier-protein] reductase (n-C8:0) (3OAR80), EC 1.1.1.100, 2.3.1.-, 2.3.1.85
   3-Oxooctanoyl-[acyl-carrier protein] + H+ + NADPH <-> (R)-3-Hydroxyoctanoyl-[acyl-carrier protein] + NADP+  (cytosol)
   Genes: g.23895.CDS.715

38. 3-hydroxyacyl-[acyl-carrier-protein] dehydratase (n-C8:0) (3HAD80), EC 2.3.1.-, 2.3.1.85, 2.3.1.86
   (R)-3-Hydroxyoctanoyl-[acyl-carrier protein] -> H2O + trans-Oct-2-enoyl-[acyl-carrier protein]  (cytosol)

39. enoyl-[acyl-carrier-protein] reductase (NADH) (n-C8:0) (EAR80x), EC 2.3.1.-
   H+ + NADH + trans-Oct-2-enoyl-[acyl-carrier protein] -> NAD+ + Octanoyl-ACP (n-C8:0ACP)  (cytosol)

40. 3-oxoacyl-[acyl-carrier-protein] synthase (n-C10:0) (3OAS100), EC 2.3.1.86
   H+ + Malonyl-[acyl-carrier protein] + Octanoyl-ACP (n-C8:0ACP) -> 3-Oxodecanoyl-[acyl-carrier protein] + acyl carrier protein + CO2  (cytosol)

41. 3-oxoacyl-[acyl-carrier-protein] reductase (n-C10:0) (3OAR100), EC 1.1.1.100, 2.3.1.-, 2.3.1.85
   3-Oxodecanoyl-[acyl-carrier protein] + H+ + NADPH <-> (R)-3-Hydroxydecanoyl-[acyl-carrier protein] + NADP+  (cytosol)
   Genes: g.23895.CDS.715

42. 3-hydroxyacyl-[acyl-carrier-protein] dehydratase (n-C10:0) (3HAD100), EC 2.3.1.-, 2.3.1.85, 2.3.1.86
   (R)-3-Hydroxydecanoyl-[acyl-carrier protein] -> H2O + trans-Dec-2-enoyl-[acyl-carrier protein]  (cytosol)

43. enoyl-[acyl-carrier-protein] reductase (NADH) (n-C10:0) (EAR100x), EC 2.3.1.-
   H+ + NADH + trans-Dec-2-enoyl-[acyl-carrier protein] -> Decanoyl-ACP (n-C10:0ACP) + NAD+  (cytosol)

44. 3-oxoacyl-[acyl-carrier-protein] synthase (n-C12:0) (3OAS120), EC 2.3.1.86
   Decanoyl-ACP (n-C10:0ACP) + H+ + Malonyl-[acyl-carrier protein] -> 3-Oxododecanoyl-[acyl-carrier protein] + acyl carrier protein + CO2  (cytosol)

45. 3-oxoacyl-[acyl-carrier-protein] reductase (n-C12:0) (3OAR120), EC 1.1.1.100, 2.3.1.-, 2.3.1.85
   3-Oxododecanoyl-[acyl-carrier protein] + H+ + NADPH <-> (R)-3-Hydroxydodecanoyl-[acyl-carrier protein] + NADP+  (cytosol)
   Genes: g.23895.CDS.715

46. 3-hydroxyacyl-[acyl-carrier-protein] dehydratase (n-C12:0) (3HAD120), EC 2.3.1.-, 2.3.1.85, 2.3.1.86
   (R)-3-Hydroxydodecanoyl-[acyl-carrier protein] -> H2O + trans-Dodec-2-enoyl-[acyl-carrier protein]  (cytosol)

47. enoyl-[acyl-carrier-protein] reductase (NADH) (n-C12:0) (EAR120x), EC 2.3.1.-
   H+ + NADH + trans-Dodec-2-enoyl-[acyl-carrier protein] -> Dodecanoyl-ACP (n-C12:0ACP) + NAD+  (cytosol)

48. 4-methyl-3-oxo-pentanoyl-ACPNADP+ oxidoreductase (3OAR4M5)
   4-methyl-3-oxo-pentanoyl-ACP + H+ + NADPH <-> 4-methyl-3-hydroxy-pentanoyl-ACP + NADP+  (cytosol)
   Genes: g.23895.CDS.715

49. 6-methyl-3-oxo-heptanoyl-ACPNADP+ oxidoreductase (3OAR6M7)
   6-methyl-3-oxo-heptanoyl-ACP + H+ + NADPH <-> 6-methyl-3-hydroxy-heptanoyl-ACP + NADP+  (cytosol)
   Genes: g.23895.CDS.715

50. 8-methyl-3-oxo-nonanoyl-ACPNADP+ oxidoreductase (3OAR8M9)
   8-methyl-3-oxo-nonanoyl-ACP + H+ + NADPH <-> 8-methyl-3-hydroxy-nonanoyl-ACP + NADP+  (cytosol)
   Genes: g.23895.CDS.715

51. 3-oxoacyl-[acyl-carrier-protein] synthase (n-C12:1) (3OAS121), EC 2.3.1.41
   cis-dec-3-enoyl-[acyl-carrier protein] (n-C10:1) + H+ + Malonyl-[acyl-carrier protein] -> 3-oxo-cis-dodec-5-enoyl-[acyl-carrier protein] + acyl carrier protein + CO2  (cytosol)

52. 3-methylbutanoyl-ACPmalonyl-[acyl-carrier-protein] C-acyltransferase (decarboxylating) (3OAS3M4)
   3-methylbutanoyl-ACP,isovaleryl-ACP + H+ + Malonyl-[acyl-carrier protein] -> 5-methyl-3-oxo-hexanoyl-ACP + acyl carrier protein + CO2  (cytosol)
   Genes: unknown gene

53. 5-methyl-3-oxo-hexanoyl-ACPNADP+ oxidoreductase (3OAR5M6)
   5-methyl-3-oxo-hexanoyl-ACP + H+ + NADPH <-> 5-methyl-3-hydroxy-hexanoyl-ACP + NADP+  (cytosol)
   Genes: g.23895.CDS.715

54. 5-methyl-3-hydroxy-hexanoyl-ACP hydro-lyase (3HAD5M6)
   5-methyl-3-hydroxy-hexanoyl-ACP -> 5-methyl-trans-hex-2-enoyl-ACP + H2O  (cytosol)
   Genes: unknown gene

55. 5mthex2eACP[c][e]:nad[c]P+ oxidoreductase (A-specific) (EAR5M6)
   5-methyl-trans-hex-2-enoyl-ACP + H+ + NADPH -> 5-methyl-hexanoyl-ACP + NADP+  (cytosol)
   Genes: unknown gene

56. 5-methyl-hexanoyl-ACPmalonyl-[acyl-carrier-protein] C-acyltransferase (decarboxylating) (3OAS5M6)
   5-methyl-hexanoyl-ACP + H+ + Malonyl-[acyl-carrier protein] -> 7-methyl-3-oxo-octanoyl-ACP + acyl carrier protein + CO2  (cytosol)
   Genes: unknown gene

57. 7-methyl-3-oxo-octanoyl-ACPNADP+ oxidoreductase (3OAR7M8)
   7-methyl-3-oxo-octanoyl-ACP + H+ + NADPH <-> 7-methyl-3-hydroxy-octanoyl-ACP + NADP+  (cytosol)
   Genes: g.23895.CDS.715

58. 7-methyl-3-hydroxy-octanoyl-ACP hydro-lyase (3HAD7M8)
   7-methyl-3-hydroxy-octanoyl-ACP -> 7-methyl-trans-oct-2-enoyl-ACP + H2O  (cytosol)
   Genes: unknown gene

59. 7mtoct2eACP[c][e]:nad[c]P+ oxidoreductase (A-specific) (EAR7M8)
   7-methyl-trans-oct-2-enoyl-ACP + H+ + NADPH -> 7-methyl-octanoyl-ACP + NADP+  (cytosol)
   Genes: unknown gene

60. 7-methyl-octanoyl-ACPmalonyl-[acyl-carrier-protein] C-acyltransferase (decarboxylating) (3OAS7M8)
   7-methyl-octanoyl-ACP + H+ + Malonyl-[acyl-carrier protein] -> 9-methyl-3-oxo-decanoyl-ACP + acyl carrier protein + CO2  (cytosol)
   Genes: unknown gene

61. 9-methyl-3-oxo-decanoyl-ACPNADP+ oxidoreductase (3OAR9M10)
   9-methyl-3-oxo-decanoyl-ACP + H+ + NADPH <-> 9-methyl-3-hydroxy-decanoyl-ACP + NADP+  (cytosol)
   Genes: g.23895.CDS.715

62. 9-methyl-3-hydroxy-decanoyl-ACP hydro-lyase (3HAD9M10)
   9-methyl-3-hydroxy-decanoyl-ACP -> 9-methyl-trans-dec-2-enoyl-ACP + H2O  (cytosol)
   Genes: unknown gene

63. 9-methyl-trans-dec-2-enoyl-ACPNAD+ oxidoreductase (A-specific) (EAR9M10x)
   9-methyl-trans-dec-2-enoyl-ACP + H+ + NADH -> 9-methyl-decanoyl-ACP + NAD+  (cytosol)
   Genes: unknown gene

64. 9-methyl-decanoyl-ACPmalonyl-[acyl-carrier-protein] C-acyltransferase (decarboxylating) (3OAS9M10)
   9-methyl-decanoyl-ACP + H+ + Malonyl-[acyl-carrier protein] -> 11-methyl-3-oxo-dodecanoyl-ACP + acyl carrier protein + CO2  (cytosol)
   Genes: unknown gene

65. 11-methyl-3-oxo-dodecanoyl-ACPNADP+ oxidoreductase (3OAR11M12)
   11-methyl-3-oxo-dodecanoyl-ACP + H+ + NADPH <-> 11-methyl-3-hydroxy-dodecanoyl-ACP + NADP+  (cytosol)
   Genes: g.23895.CDS.715

66. 11-methyl-3-hydroxy-dodecanoyl-ACP hydro-lyase (3HAD11M12)
   11-methyl-3-hydroxy-dodecanoyl-ACP -> 11-methyl-trans-dodec-2-enoyl-ACP + H2O  (cytosol)
   Genes: unknown gene

67. 11-methyl-trans-dodec-2-enoyl-ACPNAD+ oxidoreductase (A-specific) (EAR11M12x)
   11-methyl-trans-dodec-2-enoyl-ACP + H+ + NADH -> 11-methyl-dodecanoyl-ACP + NAD+  (cytosol)
   Genes: unknown gene

68. 11-methyl-dodecanoyl-ACPmalonyl-[acyl-carrier-protein] C-acyltransferase (decarboxylating) (3OAS11M12)
   11-methyl-dodecanoyl-ACP + H+ + Malonyl-[acyl-carrier protein] -> 13-methyl-3-oxo-tetra-decanoyl-ACP + acyl carrier protein + CO2  (cytosol)
   Genes: unknown gene

69. 13-methyl-3-oxo-tetra-decanoyl-ACPNADP+ oxidoreductase (3OAR13M14)
   13-methyl-3-oxo-tetra-decanoyl-ACP + H+ + NADPH <-> 13-methyl-3-hydroxy-tetra-decanoyl-ACP + NADP+  (cytosol)
   Genes: g.23895.CDS.715

70. 13-methyl-3-hydroxy-tetra-decanoyl-ACP hydro-lyase (3HAD13M14)
   13-methyl-3-hydroxy-tetra-decanoyl-ACP -> 13-methyl-trans-tetra-dec-2-enoyl-ACP + H2O  (cytosol)
   Genes: unknown gene

71. 13-methyl-trans-tetra-dec-2-enoyl-ACPNAD+ oxidoreductase (A-specific) (EAR13M14x)
   13-methyl-trans-tetra-dec-2-enoyl-ACP + H+ + NADH -> 13-methyl-tetra-decanoyl-ACP + NAD+  (cytosol)
   Genes: unknown gene

72. 13-methyl-tetra-decanoyl-ACPmalonyl-[acyl-carrier-protein] C-acyltransferase (decarboxylating) (3OAS13M14)
   13-methyl-tetra-decanoyl-ACP + H+ + Malonyl-[acyl-carrier protein] -> 15-methyl-3-oxo-hexa-decanoyl-ACP + acyl carrier protein + CO2  (cytosol)
   Genes: unknown gene

73. 15-methyl-3-oxo-hexa-decanoyl-ACPNADP+ oxidoreductase (3OAR15M16)
   15-methyl-3-oxo-hexa-decanoyl-ACP + H+ + NADPH <-> 15-methyl-3-hydroxy-hexa-decanoyl-ACP + NADP+  (cytosol)
   Genes: g.23895.CDS.715

74. 15-methyl-3-hydroxy-hexa-decanoyl-ACP hydro-lyase (3HAD15M16)
   15-methyl-3-hydroxy-hexa-decanoyl-ACP -> 15-methyl-trans-hexa-dec-2-enoyl-ACP + H2O  (cytosol)
   Genes: unknown gene

75. 15mtpalm2eACP[c][e]:nad[c]P+ oxidoreductase (A-specific) (EAR15M16)
   15-methyl-trans-hexa-dec-2-enoyl-ACP + H+ + NADPH -> 15-methyl-hexa-decanoyl-ACP + NADP+  (cytosol)
   Genes: unknown gene

76. 4-methyl-3-oxo-hexanoyl-ACPmalonyl-[acyl-carrier-protein] C-acyltransferase (decarboxylating) (3OAS4M3O6)
   2-methylbutanoyl-ACP,2-methylbutyryl-ACP + H+ + Malonyl-[acyl-carrier protein] -> 4-methyl-3-oxo-hexanoyl-ACP + acyl carrier protein + CO2  (cytosol)
   Genes: unknown gene

77. 4-methyl-3-oxo-hexanoyl-ACPNADP+ oxidoreductase (3OAR4M6)
   4-methyl-3-oxo-hexanoyl-ACP + H+ + NADPH <-> 4-methyl-3-hydroxy-hexanoyl-ACP + NADP+  (cytosol)
   Genes: g.23895.CDS.715

78. 4-methyl-3-hydroxy-hexanoyl-ACP hydro-lyase (3HAD4M6)
   4-methyl-3-hydroxy-hexanoyl-ACP -> 4-methyl-trans-hex-2-enoyl-ACP + H2O  (cytosol)
   Genes: unknown gene

79. 4mthex2eACP[c][e]:nad[c]P+ oxidoreductase (A-specific) (EAR4M6)
   4-methyl-trans-hex-2-enoyl-ACP + H+ + NADPH -> 4-methyl-hexanoyl-ACP + NADP+  (cytosol)
   Genes: unknown gene

80. 4-methyl-hexanoyl-ACPmalonyl-[acyl-carrier-protein] C-acyltransferase (decarboxylating) (3OAS4M6)
   4-methyl-hexanoyl-ACP + H+ + Malonyl-[acyl-carrier protein] -> 6-methyl-3-oxo-octanoyl-ACP + acyl carrier protein + CO2  (cytosol)
   Genes: unknown gene

81. 6-methyl-3-oxo-octanoyl-ACPNADP+ oxidoreductase (3OAR6M8)
   6-methyl-3-oxo-octanoyl-ACP + H+ + NADPH <-> 6-methyl-3-hydroxy-octanoyl-ACP + NADP+  (cytosol)
   Genes: g.23895.CDS.715

82. 6-methyl-3-hydroxy-octanoyl-ACP hydro-lyase (3HAD6M8)
   6-methyl-3-hydroxy-octanoyl-ACP -> 6-methyl-trans-oct-2-enoyl-ACP + H2O  (cytosol)
   Genes: unknown gene

83. 6-methyl-trans-oct-2-enoyl-ACPNAD+ oxidoreductase (A-specific) (EAR6M8x)
   6-methyl-trans-oct-2-enoyl-ACP + H+ + NADH -> 6-methyl-octanoyl-ACP + NAD+  (cytosol)
   Genes: unknown gene

84. 6-methyl-octanoyl-ACPmalonyl-[acyl-carrier-protein] C-acyltransferase (decarboxylating) (3OAS6M8)
   6-methyl-octanoyl-ACP + H+ + Malonyl-[acyl-carrier protein] -> 8-methyl-3-oxo-decanoyl-ACP + acyl carrier protein + CO2  (cytosol)
   Genes: unknown gene

85. 8-methyl-3-oxo-decanoyl-ACPNADP+ oxidoreductase (3OAR8M10)
   8-methyl-3-oxo-decanoyl-ACP + H+ + NADPH <-> 8-methyl-3-hydroxy-decanoyl-ACP + NADP+  (cytosol)
   Genes: g.23895.CDS.715

86. 8-methyl-3-hydroxy-decanoyl-ACP hydro-lyase (3HAD8M10)
   8-methyl-3-hydroxy-decanoyl-ACP -> 8-methyl-trans-dec-2-enoyl-ACP + H2O  (cytosol)
   Genes: unknown gene

87. 8-methyl-trans-dec-2-enoyl-ACPNAD+ oxidoreductase (A-specific) (EAR8M10x)
   8-methyl-trans-dec-2-enoyl-ACP + H+ + NADH -> 8-methyl-decanoyl-ACP + NAD+  (cytosol)
   Genes: unknown gene

88. 8-methyl-decanoyl-ACPmalonyl-[acyl-carrier-protein] C-acyltransferase (decarboxylating) (3OAS8M10)
   8-methyl-decanoyl-ACP + H+ + Malonyl-[acyl-carrier protein] -> 10-methyl-3-oxo-dodecanoyl-ACP + acyl carrier protein + CO2  (cytosol)
   Genes: unknown gene

89. 10-methyl-3-oxo-dodecanoyl-ACPNADP+ oxidoreductase (3OAR10M12)
   10-methyl-3-oxo-dodecanoyl-ACP + H+ + NADPH <-> 10-methyl-3-hydroxy-dodecanoyl-ACP + NADP+  (cytosol)
   Genes: g.23895.CDS.715

90. 10-methyl-3-hydroxy-dodecanoyl-ACP hydro-lyase (3HAD10M12)
   10-methyl-3-hydroxy-dodecanoyl-ACP -> 10-methyl-trans-dodec-2-enoyl-ACP + H2O  (cytosol)
   Genes: unknown gene

91. 10mtddec2eACP[c][e]:nad[c]P+ oxidoreductase (A-specific) (EAR10M12)
   10-methyl-trans-dodec-2-enoyl-ACP + H+ + NADPH -> 10-methyl-dodecanoyl-ACP + NADP+  (cytosol)
   Genes: unknown gene

92. 10-methyl-dodecanoyl-ACPmalonyl-[acyl-carrier-protein] C-acyltransferase (decarboxylating) (3OAS10M12)
   10-methyl-dodecanoyl-ACP + H+ + Malonyl-[acyl-carrier protein] -> 12-methyl-3-oxo-tetra-decanoyl-ACP + acyl carrier protein + CO2  (cytosol)
   Genes: unknown gene

93. 12-methyl-3-oxo-tetra-decanoyl-ACPNADP+ oxidoreductase (3OAR12M14)
   12-methyl-3-oxo-tetra-decanoyl-ACP + H+ + NADPH <-> 12-methyl-3-hydroxy-tetra-decanoyl-ACP + NADP+  (cytosol)
   Genes: g.23895.CDS.715

94. 12-methyl-3-hydroxy-tetra-decanoyl-ACP hydro-lyase (3HAD12M14)
   12-methyl-3-hydroxy-tetra-decanoyl-ACP -> 12-methyl-trans-tetra-dec-2-enoyl-ACP + H2O  (cytosol)
   Genes: unknown gene

95. 12-methyl-trans-tetra-dec-2-enoyl-ACPNAD+ oxidoreductase (A-specific) (EAR12M14x)
   12-methyl-trans-tetra-dec-2-enoyl-ACP + H+ + NADH -> 12-methyl-tetra-decanoyl-ACP + NAD+  (cytosol)
   Genes: unknown gene

96. 12-methyl-tetra-decanoyl-ACPmalonyl-[acyl-carrier-protein] C-acyltransferase (decarboxylating) (3OAS12M14)
   12-methyl-tetra-decanoyl-ACP + H+ + Malonyl-[acyl-carrier protein] -> 14-methyl-3-oxo-hexa-decanoyl-ACP + acyl carrier protein + CO2  (cytosol)
   Genes: unknown gene

97. 14-methyl-3-oxo-hexa-decanoyl-ACPNADP+ oxidoreductase (3OAR14M16)
   14-methyl-3-oxo-hexa-decanoyl-ACP + H+ + NADPH <-> 14-methyl-3-hydroxy-hexa-decanoyl-ACP + NADP+  (cytosol)
   Genes: g.23895.CDS.715

98. 14-methyl-3-hydroxy-hexa-decanoyl-ACP hydro-lyase (3HAD14M16)
   14-methyl-3-hydroxy-hexa-decanoyl-ACP -> 14-methyl-trans-hexa-dec-2-enoyl-ACP + H2O  (cytosol)
   Genes: unknown gene

99. 14mtpalm2eACP[c][e]:nad[c]P+ oxidoreductase (A-specific) (EAR14M16)
   14-methyl-trans-hexa-dec-2-enoyl-ACP + H+ + NADPH -> 14-methyl-hexa-decanoyl-ACP + NADP+  (cytosol)
   Genes: unknown gene